Arginine and proline metabolism in Achromobacter xylosoxidans
Subsystem of Achromobacter xylosoxidans GCA_027529805.1 (cristalzucsd/Achromobacter_xylosoxidans), a genome-scale metabolic model of Achromobacter xylosoxidans. It holds 35 reactions and 32 genes.
The model file names no subsystems; reactions are grouped by the subsystem or pathway that their identifiers have in BiGG, VMH, KEGG or MetaCyc, so a group may be only a fragment of its pathway.

- N2-Acetyl-L-ornithine + H2O => Acetate + Ornithine in the cytoplasm. Acetylornithine deacetylase (EC 3.5.1.16, 3.5.1.14), encoded by G_MCZ8440585__46__1 or G_MCZ8440683__46__1. Rhea 15941, 15942; KEGG R00669; MetaNetX MNXR95377.
- Carbamoyl phosphate + Ornithine <=> L-Citrulline + H+ + Phosphate in the cytoplasm. Ornithine carbamoyltransferase (EC 2.1.3.3), encoded by G_MCZ8440929__46__1. Rhea 19514, 19516; KEGG R01398; MetaNetX MNXR102137.
- L-Citrulline + L-Aspartate + ATP => H+ + N(omega)-(L-Arginino)succinate + Diphosphate + AMP in the cytoplasm. Argininosuccinate synthase (EC 6.3.4.5), encoded by G_MCZ8440936__46__1. Rhea 10933, 10935; KEGG R01954; MetaNetX MNXR138060.
- N(omega)-(L-Arginino)succinate <=> L-Arginine + Fumarate in the cytoplasm. Argininosuccinate lyase (EC 4.3.2.1), encoded by G_MCZ8439117__46__1 or G_MCZ8438171__46__1. Rhea 24021, 24020; KEGG R01086; MetaNetX MNXR138059.
- H+ + L-Arginine => Agmatine + CO2 in the cytoplasm. Arginine decarboxylase (EC 4.1.1.19), encoded by G_MCZ8438105__46__1. Rhea 17641, 17642; KEGG R00566; MetaNetX MNXR95940.
- H2O + Agmatine => Urea + Putrescine in the cytoplasm. Agmatinase (EC 3.5.3.11), encoded by G_MCZ8438456__46__1. Rhea 13929, 13931; KEGG R01157; MetaNetX MNXR95554.
- 2-Oxoglutarate + Putrescine => 4-Aminobutanal + L-Glutamate in the cytoplasm. Putrescine Transaminase (EC 2.6.1.29, 2.6.1.82), encoded by G_MCZ8440928__46__1. Rhea 23817, 23819; KEGG R01155; MetaNetX MNXR103337.
- 4-Aminobutanal + NAD+ + H2O => 2 H+ + 4-Aminobutanoate + NADH in the cytoplasm. Aminobutyraldehyde dehydrogenase (EC 1.2.1.19, 1.2.1.3, 1.2.1.-), encoded by G_MCZ8442458__46__1. Rhea 19108, 19105; KEGG R02549; MetaNetX MNXR95191.
- 2-Oxoglutarate + 4-Aminobutanoate => L-Glutamate + Succinic semialdehyde in the cytoplasm. 4-aminobutyrate transaminase (EC 2.6.1.19), encoded by G_MCZ8437641__46__1. Rhea 23353, 23352; KEGG R01648; MetaNetX MNXR95186.
- 2-Oxoglutarate + N2-Acetyl-L-ornithine <=> N-Acetyl-L-glutamate 5-semialdehyde + L-Glutamate in the cytoplasm. Acetylornithine transaminase (EC 2.6.1.11), encoded by G_MCZ8440648__46__1 or G_MCZ8440928__46__1. Rhea 18051, 18050; KEGG R02283; MetaNetX MNXR95388.
- N-Acetyl-L-glutamate 5-semialdehyde + Phosphate + NADP+ <=> H+ + NADPH + N-Acetyl-L-glutamyl 5-phosphate in the cytoplasm. N-acetyl-g-glutamyl-phosphate reductase (EC 1.2.1.38), encoded by G_MCZ8440440__46__1 or G_MCZ8438590__46__1 or G_MCZ8438590__46__1. Rhea 21590, 21591; KEGG R03443; MetaNetX MNXR95530.
- Acetyl-CoA + L-Glutamate => H+ + N-Acetyl-L-glutamate + CoA in the cytoplasm. N-acetylglutamate synthase (EC 2.3.1.1), encoded by G_MCZ8440906__46__1 or G_MCZ8440906__46__1. Rhea 24295, 24292; KEGG R00259; MetaNetX MNXR95259.
- ATP + N-Acetyl-L-glutamate => ADP + N-Acetyl-L-glutamyl 5-phosphate in the cytoplasm. Acetylglutamate kinase (EC 2.7.2.8), encoded by G_MCZ8439869__46__1. Rhea 14632, 14631; KEGG R02649; MetaNetX MNXR95256.
- ATP + L-Glutamate => ADP + L-Glutamate 5-phosphate in the cytoplasm. Glutamate 5-kinase (EC 2.7.2.11), encoded by G_MCZ8439949__46__1. Rhea 14878, 14880; KEGG R00239; MetaNetX MNXR100277.
- H+ + NADPH + L-Glutamate 5-phosphate => Phosphate + NADP+ + L-Glutamate 5-semialdehyde in the cytoplasm. Glutamate-5-semialdehyde dehydrogenase (EC 1.2.1.41), encoded by G_MCZ8441012__46__1. Rhea 19541, 19543; KEGG R03313; MetaNetX MNXR99896.
- L-Glutamate 5-semialdehyde => H+ + 1-Pyrroline-5-carboxylate + H2O in the cytoplasm. L-glutamate 5-semialdehyde dehydratase (spontaneous), spontaneous (no gene). Rhea 28237, 28234; KEGG R03314; MetaNetX MNXR99897.
- 2 H+ + 1-Pyrroline-5-carboxylate + NADPH => NADP+ + L-Proline in the cytoplasm. Pyrroline-5-carboxylate reductase (EC 1.5.1.2), encoded by G_MCZ8441986__46__1 or G_MCZ8438322__46__1. Rhea 14111, 14112; KEGG R01251; MetaNetX MNXR102302.
- Ubiquinone-8 + L-Proline => H+ + Ubiquinol-8 + 1-Pyrroline-5-carboxylate in the cytoplasm. Proline dehydrogenase (q8), encoded by G_MCZ8437407__46__1.
- NAD+ + 1-Pyrroline-5-carboxylate + 2 H2O => H+ + L-Glutamate + NADH in the cytoplasm. 1-pyrroline-5-carboxylate dehydrogenase (EC 1.5.1.12, 1.2.1.88), encoded by G_MCZ8437407__46__1. Rhea 16417, 16418; KEGG R00707; MetaNetX MNXR102301.
- NAD+ + H2O + Succinic semialdehyde => 2 H+ + Succinate + NADH in the cytoplasm. Succinate-semialdehyde dehydrogenase (NAD) (EC 1.2.1.16, 1.2.1.24), encoded by G_MCZ8437640__46__1. Rhea 13218, 13219; KEGG R00713; MetaNetX MNXR104540.
- NADP+ + H2O + Succinic semialdehyde => 2 H+ + Succinate + NADPH in the cytoplasm. Succinate-semialdehyde dehydrogenase (NADP) (EC 1.2.1.79, 1.2.1.16), encoded by G_MCZ8437640__46__1. Rhea 13216, 13215; KEGG R00714; MetaNetX MNXR104541.
- H+ + NADH + Succinic semialdehyde <=> Gamma-hydroxybutyrate + NAD+ in the cytoplasm. Gamma-hydroxybutyrate dehydrogenase (NADH) (EC 1.1.1.61), encoded by G_MCZ8439467__46__1. Rhea 23948, 23950; KEGG R01644; MetaNetX MNXR100140.
- S-Adenosylmethioninamine + Putrescine => H+ + 5-Methylthioadenosine + Spermidine in the cytoplasm. Spermidine synthase (EC 2.5.1.16), encoded by G_MCZ8441060__46__1. Rhea 12724, 12721; KEGG R01920; MetaNetX MNXR95860.
- Acetyl-CoA + Spermidine => H+ + N1-Acetylspermidine + CoA in the cytoplasm. Spermidine acetyltransferase (EC 2.3.1.57), encoded by G_MCZ8439102__46__1. Rhea 28153, 28151; MetaNetX MNXR104491.
- Acetyl-CoA + Spermidine => H+ + N8-Acetylspermidine + CoA in the cytoplasm. Spermidine acetyltransferase (N8) (EC 2.6.1.29, 2.3.1.57), encoded by G_MCZ8439102__46__1. Rhea 28272, 28273; MetaNetX MNXR104492.
- Reduced glutathione + ATP + Spermidine => H+ + ADP + Phosphate + Glutathionylspermidine in the cytoplasm. Glutathionylspermidine synthetase (EC 6.3.1.8, 6.3.1.9), encoded by G_MCZ8440745__46__1. Rhea 21272, 21273; KEGG R01917; MetaNetX MNXR100438.
- Glutathionylspermidine + H2O => Reduced glutathione + Spermidine in the cytoplasm. Glutathionylspermidine amidase (EC 3.5.1.-, 3.5.1.78), encoded by G_MCZ8440745__46__1. Rhea 17175, 17173; KEGG R01918; MetaNetX MNXR100437.
- H+ + Ornithine => Putrescine + CO2 in the cytoplasm. Ornithine Decarboxylase (EC 4.1.1.17), encoded by G_MCZ8438105__46__1. Rhea 22964, 22967; KEGG R00670; MetaNetX MNXR102209.
- 2-Oxoglutarate + N2-Succinyl-L-ornithine => N2-Succinyl-L-glutamate 5-semialdehyde + L-Glutamate in the cytoplasm. Succinylornithine transaminase (EC 2.6.1.81), encoded by G_MCZ8440648__46__1. Rhea 16954, 16953; KEGG R04217; MetaNetX MNXR104477.
- N2-Succinyl-L-glutamate 5-semialdehyde + NAD+ + H2O => 2 H+ + N2-Succinyl-L-glutamate + NADH in the cytoplasm. Succinylglutamic semialdehyde dehydrogenase (EC 1.2.1.71), encoded by G_MCZ8438416__46__1. Rhea 10813, 10812; KEGG R05049; MetaNetX MNXR104368.
- 2 ATP + L-Glutamine + Bicarbonate + H2O => 2 H+ + 2 ADP + Phosphate + L-Glutamate + Carbamoyl phosphate in the cytoplasm. Carbamoyl-phosphate synthase (glutamine-hydrolysing) (EC 6.3.5.5), encoded by G_MCZ8442201__46__1 and G_MCZ8442200__46__1. Rhea 18635, 18633; KEGG R00575; MetaNetX MNXR96485.
- H+ + L-Arginine => Agmatine + CO2 in the periplasm. Arginine decarboxylase (EC 4.1.1.19), encoded by G_MCZ8438105__46__1. Rhea 17641, 17642; KEGG R00566; MetaNetX MNXR95940.
- L-Prolinylglycine + H2O => Glycine + L-Proline in the cytoplasm. Aminopeptidase (pro-gly), encoded by G_MCZ8440796__46__1 or G_MCZ8440063__46__1. Rhea 28802, 28799; MetaNetX MNXR95829.
- H+ + S-Adenosyl-L-methionine => S-Adenosylmethioninamine + CO2 in the cytoplasm. Adenosylmethionine decarboxylase (EC 4.1.1.50), encoded by G_MCZ8441065__46__1. Rhea 15982, 15983; KEGG R00178; MetaNetX MNXR95455.
- 1,5-Diaminopentane + S-Adenosylmethioninamine => H+ + 5-Methylthioadenosine + N-3-aminopropyl-1,5-diaminopentane in the cytoplasm. Aminopropylcadaverine synthase (EC 2.5.1.16), encoded by G_MCZ8441060__46__1. Rhea 33387, 33389; KEGG R08359; MetaNetX MNXR95867.